Biotin metabolism in an organism or community that the file does not name
Subsystem of Model Exported from COBRA Toolbox (emilpaulitz/PCM), a genome-scale metabolic model of an organism or community that the file does not name. It holds 5 reactions and 3 genes.

- 3-Hydroxyglutaryl-[acp] methyl ester <-> H2O, water + Enoylglutaryl-[acp] methyl ester in the chloroplast. 3-hydroxyglutaryl-[acp]-methyl-ester hydro-lyase (EC 4.2.1.59), encoded by LOC113286894.
- 3-Hydroxypimeloyl-[acp] methyl ester <-> H2O, water + Enoylpimeloyl-[acp] methyl ester in the chloroplast. 3-hydroxypimeloyl-[acp]-methyl-ester hydro-lyase (EC 4.2.1.59), encoded by LOC113286894.
- L-Alanine + Pimeloyl-CoA -> Coenzyme A + CO2, carbon dioxide + 4 H+, proton + 8-Amino-7-oxononanoate in the chloroplast. pimeloyl-CoA:L-alanine C-carboxyhexanoyltransferase (decarboxylating) (EC 2.3.1.47), no gene assigned. Evidence and GPR from Uniprot or BRENDA
- S-Adenosylmethionine + 8-Amino-7-oxononanoate <-> S-Adenosyl-4-methylthio-2-oxobutanoate + 7,8-Diaminononanoate in the chloroplast. S-adenosyl-L-methionine:8-amino-7-oxononanoate aminotransferase (EC 2.6.1.62), encoded by Potri.006G170400 or Potri.018G095601. Evidence and GPR from Uniprot or BRENDA
- Adenosine 5-triphosphate + CO2, carbon dioxide + 7,8-Diaminononanoate -> Adenosine 5-diphosphate + Orthophosphate + 2 H+, proton + Dethiobiotin in the chloroplast. 7,8-diaminononanoate:carbon-dioxide cyclo-ligase (EC 6.3.3.3), encoded by Potri.006G170400 or Potri.018G095601. Evidence and GPR from Uniprot or BRENDA

Genes: LOC113286894, Potri.006G170400, Potri.018G095601